Published model iMM1415: Intracellular demand
Organism: Mus musculus
29 reactions.
The model file names no subsystems; reactions are grouped by the subsystem or pathway that their identifiers have in BiGG, VMH, KEGG or MetaCyc, so a group may be only a fragment of its pathway.

- ATP C10H12N5O13P3 + H2O -> ADP C10H12N5O10P2 + H+ + Phosphate in the cytosol. DM atp c, no gene assigned.
Boundary reactions, cytosol, leaves the system: Alpha-Tocopherol; Alpha-Tocotrienol; Beta-Tocopherol; 2-keto-3-deoxy-D-glycero-D-galactononic acid; Melanin c; Spermine C10H30N4; yvite.
Boundary reactions, Golgi, leaves the system: Core5 g; Core7 g; Core8 g; DsT antigen g; GlcNAc-alpha-1,4-Core 2; ((N-acetyl-D-glucosaminyl)5-(alpha-D-mannosyl)2-beta-D-mannosyl-diacetylchitobiosyl)-L-asparagine (protein); STn antigen g.
Boundary reactions, mitochondria, leaves the system: DATP C10H12N5O12P3; DCTP C9H12N3O13P3; DGTP C10H12N5O13P3; DTTP C10H13N2O14P3.
Boundary reactions, nucleus, leaves the system: DATP C10H12N5O12P3; DCTP C9H12N3O13P3; DGTP C10H12N5O13P3; DTTP C10H13N2O14P3; 4 hydroxy retinoic acid; 4-oxo-retonoic acid.
Boundary reactions, endoplasmic reticulum, leaves the system: Deacylated-(phosphoethanolaminyl-dimannosyl),(phosphoethanolaminyl)-mannosyl-glucosaminyl-acylphosphatidylinositol; Deacylated-glycophosphatidylinositol (GPI)-anchored protein; Ethanolamine phosphate C2H7NO4P; ({[(mannosyl),(phosphoethanolaminyl)]-dimannosyl},{phosphoethanolaminyl})-mannosyl-glucosaminyl-acylphosphatidylinositol-Protein (M4B).